EMBL GEMs Coprococcus comes ATCC 27758: Pyruvate metabolism
Organism: Coprococcus comes ATCC 27758
9 reactions and 7 genes.
The model file names no subsystems; reactions are grouped by the subsystem or pathway that their identifiers have in BiGG, VMH, KEGG or MetaCyc, so a group may be only a fragment of its pathway.

- Acetate + ATP ⇌ Acetyl phosphate + ADP in the cytosol. Acetate kinase (EC 2.7.2.15), encoded by NQ556_RS06990.
- Acetyl-CoA + Phosphate ⇌ Acetyl phosphate + Coenzyme A in the cytosol. Phosphotransacetylase (EC 2.3.1.8), no gene assigned.
- Ethanol + Nicotinamide adenine dinucleotide ⇌ Acetaldehyde + H+ + Nicotinamide adenine dinucleotide - reduced in the cytosol. Alcohol dehydrogenase (ethanol) (EC 1.1.1.71), encoded by WP_008369583.1.
- L-Lactate ⇌ D-Lactate in the cytosol. Lactate racemase (EC 5.1.2.1), no gene assigned.
- Reduced glutathione + D-Lactaldehyde + Nicotinamide adenine dinucleotide ⇌ H+ + (R)-S-Lactoylglutathione + Nicotinamide adenine dinucleotide - reduced in the cytosol. D-Lactaldehyde NAD+ oxidoreductase (glutathione-formylating), no gene assigned.
- H+ + Oxaloacetate → CO2 + Pyruvate in the cytosol. Oxaloacetate decarboxylase (EC 4.1.1.3), encoded by NQ556_RS06385 or WP_008372648.1 or (NQ556_RS06385 and NQ556_RS06380).
- Coenzyme A + Pyruvate → Acetyl-CoA + Formate in the cytosol. Pyruvate formate lyase (EC 2.3.1.54), encoded by pflB or (pflB and pflA).
- Acetate + Succinyl-CoA ⇌ Acetyl-CoA + Succinate in the cytosol. Succinyl-CoA:acetate CoA transferase (EC 2.8.3.18), no gene assigned.
- H+ [cytosol] + 2 Sodium [cytosol] + Oxaloacetate [cytosol] → CO2 [cytosol] + Pyruvate [cytosol] + 2 Sodium [periplasm]. Oxaloacetate decarboxylase sodium pump, no gene assigned.

Genes: NQ556_RS06990, WP_008369583.1, NQ556_RS06385, WP_008372648.1, NQ556_RS06380, pflB, pflA